Biosynthesis of 12-, 14- and 16-membered macrolides in Bacillus cereus ISP2954
Subsystem of AGORA2 Bacillus cereus ISP2954, a genome-scale metabolic model of Bacillus cereus ISP2954, version 2.01. It holds 3 reactions and 2 genes.

- Avermectin B2b aglycone + S-Adenosyl-L-methionine <-> S-Adenosyl-L-homocysteine + Avermectin A2b aglycone + H+ in the cytosol. S-Adenosyl-L-methionine: Avermectin B2b aglycone methyltransferase, encoded by WP_000444386.1 or IGU_RS04610.
- Avermectin B1a aglycone + S-Adenosyl-L-methionine <-> S-Adenosyl-L-homocysteine + Avermectin A1a aglycone + H+ in the cytosol. S-Adenosyl-L-methionine: Avermectin B1a aglycone methyltransferase, encoded by WP_000444386.1 or IGU_RS04610.
- Avermectin B1b aglycone + S-Adenosyl-L-methionine <-> S-Adenosyl-L-homocysteine + Avermectin A1b aglycone + H+ in the cytosol. S-Adenosyl-L-methionine:  Avermectin B1b aglycone methyltransferase, encoded by WP_000444386.1 or IGU_RS04610.

Genes: WP_000444386.1, IGU_RS04610